Lactobacillus brevis subsp. gravesensis ATCC 27305 (Tjmoutinho/Lactobacillus): genome-scale metabolic model of Levilactobacillus brevis subsp. gravesensis
File 525310.3.xml in the GitHub repository Tjmoutinho/Lactobacillus.

The model has 1176 reactions, 1241 metabolites and 671 genes. Metabolites by compartment: cytosol 1145, extracellular 96.
The model file names no subsystems; reactions are grouped by the subsystem or pathway that their identifiers have in BiGG, VMH, KEGG or MetaCyc, so a group may be only a fragment of its pathway.

Subsystems (reactions, genes):
- Reactions with no subsystem: 295, 237
- Transport: 100, 102
- Exchange and demand reactions: 97, 0
- Purine metabolism: 56, 49
- Pyrimidine metabolism: 41, 41
- Arginine and proline metabolism: 22, 18
- Glycine, serine and threonine metabolism: 22, 37
- Porphyrin and chlorophyll metabolism: 21, 10
- Glycolysis / Gluconeogenesis: 20, 36
- Fatty acid biosynthesis: 18, 4
- Cysteine and methionine metabolism: 17, 17
- Pentose phosphate pathway: 17, 22
- Alanine, aspartate and glutamate metabolism: 16, 24
- Histidine metabolism: 16, 17
- Pentose and glucuronate interconversions: 15, 25
- Galactose metabolism: 15, 15
- Fatty acid elongation: 13, 2
- Pantothenate and CoA biosynthesis: 13, 11
- Amino sugar and nucleotide sugar metabolism: 13, 12
- Nicotinate and nicotinamide metabolism: 12, 13
- Phenylalanine, tyrosine and tryptophan biosynthesis: 12, 13
- Folate biosynthesis: 11, 8
- One carbon pool by folate: 11, 7
- Pyruvate metabolism: 11, 20
- Starch and sucrose metabolism: 10, 11
- Terpenoid backbone biosynthesis: 10, 12
- Primary bile acid biosynthesis: 9, 8
- Glycerophospholipid metabolism: 9, 13
- Ubiquinone and other terpenoid-quinone biosynthesis: 9, 12
- Citrate cycle (TCA cycle): 8, 6
- Glyoxylate and dicarboxylate metabolism: 8, 6
- Peptidoglycan biosynthesis: 7, 6
- Propanoate metabolism: 7, 9
- Lysine biosynthesis: 7, 4
- Vitamin B6 metabolism: 7, 8
- Valine, leucine and isoleucine biosynthesis: 7, 5
- Naphthalene degradation: 7, 6
- Thiamine metabolism: 6, 7
- Anthocyanin biosynthesis: 6, 1
- Glutathione metabolism: 5, 7
- Glycerolipid metabolism: 5, 12
- Fructose and mannose metabolism: 5, 7
- Valine, leucine and isoleucine degradation: 5, 4
- Sphingolipid metabolism: 4, 4
- Ether lipid metabolism: 4, 2
- Phenylalanine metabolism: 4, 5
- Phenylpropanoid biosynthesis: 4, 1
- Streptomycin biosynthesis: 4, 5
- Atrazine degradation: 4, 3
- Geraniol degradation: 4, 2
- Retinol metabolism: 4, 6
- Lysine degradation: 4, 3
- Aminobenzoate degradation: 4, 3
- Tryptophan metabolism: 4, 3
- Methane metabolism: 3, 5
- alpha-Linolenic acid metabolism: 3, 1
- beta-Alanine metabolism: 3, 3
- Phosphonate and phosphinate metabolism: 3, 3
- Fatty Acid Degradation: 3, 7
- Riboflavin metabolism: 3, 4
- Butanoate metabolism: 3, 3
- superpathway of chorismate metabolism: 3, 1
- Drug metabolism - cytochrome P450: 3, 5
- D-Glutamine and D-glutamate metabolism: 3, 3
- Benzoate degradation: 2, 2
- Limonene and pinene degradation: 2, 1
- Lipopolysaccharide biosynthesis: 2, 2
- Ascorbate and aldarate metabolism: 2, 2
- Taurine and hypotaurine metabolism: 2, 3
- Inositol phosphate metabolism: 2, 1
- Steroid biosynthesis: 2, 1
- Arachidonic acid metabolism: 2, 1
- Polycyclic aromatic hydrocarbon degradation: 2, 1
- Chloroalkane and chloroalkene degradation: 2, 5
- Carbon fixation in photosynthetic organisms: 2, 3
- adenosylcobalamin biosynthesis II (aerobic): 2, 1
- D-Alanine metabolism: 2, 2
- Carotenoid biosynthesis: 2, 3
- Glycosphingolipid biosynthesis - ganglio series: 2, 3
- Zeatin biosynthesis: 2, 1
- Drug metabolism - other enzymes: 2, 2
- Tyrosine metabolism: 2, 9
- Biosynthesis of siderophore group nonribosomal peptides: 1, 1
- S-adenosyl-L-methionine cycle I: 1, 1
- superpathway of purines degradation in plants: 1, 1
- homospermidine biosynthesis: 1, 1
- (aminomethyl)phosphonate degradation: 1, 1
- Tropane, piperidine and pyridine alkaloid biosynthesis: 1, 1
- 2-deoxy-D-glucose 6-phosphate degradation: 1, 1
- pyruvate fermentation to opines: 1, 1
- poly(ribitol phosphate) wall teichoic acid biosynthesis I (B. subtilis): 1, 1
- Sulfur metabolism: 1, 1
- fructan biosynthesis: 1, 2
- glycerol degradation I: 1, 1
- citrate lyase activation: 1, 1
- Clavulanic acid biosynthesis: 1, 2
- acetyl-CoA fermentation to butanoate II: 1, 1
- Synthesis and degradation of ketone bodies: 1, 1
- 1,3-propanediol biosynthesis (engineered): 1, 1
- Lipoic acid metabolism: 1, 6
- Flavone and flavonol biosynthesis: 1, 1
- rubber biosynthesis: 1, 2
- Nitrogen metabolism: 1, 1
- sophoraflavanone G biosynthesis: 1, 1
- heterolactic fermentation: 1, 2
- ATP biosynthesis: 1, 4
- Caprolactam degradation: 1, 1
- superpathway of methylglyoxal degradation: 1, 4
- dibenzothiophene desulfurization: 1, 3
- lactose degradation II: 1, 2
- Toluene degradation: 1, 1
- Cyanoamino acid metabolism: 1, 1
- ophiobolin F biosynthesis: 1, 1
- Metabolism of xenobiotics by cytochrome P450: 1, 5
- L-methionine salvage from L-homocysteine: 1, 1
- L-lysine biosynthesis V: 1, 1
- Sesquiterpenoid and triterpenoid biosynthesis: 1, 1
- superpathway of cytosolic glycolysis (plants), pyruvate dehydrogenase and TCA cycle: 1, 1
- Styrene degradation: 1, 1
- C5-Branched dibasic acid metabolism: 1, 1
- sedoheptulose bisphosphate bypass: 1, 2
- pentose phosphate pathway (oxidative branch) I: 1, 1
- superpathway of pentose and pentitol degradation: 1, 1
- L-isoleucine degradation I: 1, 0
- L-leucine degradation I: 1, 0
- enterobacterial common antigen biosynthesis: 1, 0
- superpathway of branched chain amino acid biosynthesis: 1, 0

Biomass reaction GramPositiveBiomass auto biomass: 41.2914 ATP + 0.00793966 NAD + 0.00793966 NADP + 0.00793966 CoA + 0.00793966 FAD + 0.00793966 Pyridoxal phosphate + 0.00793966 S-Adenosyl-L-methionine + 0.261005 L-Glutamate + 0.00793966 Heme + 0.00793966 Mn2+ + 0.409331 Glycine + 0.00793966 Zn2+ + 0.267561 L-Alanine + 0.0424026 GTP + 0.323695 L-Lysine + 0.148326 L-Aspartate + 0.00793966 GSH + 0.00793966 Sulfate + 0.193398 L-Arginine + 0.0261242 CTP + 0.261005 L-Glutamine + 0.216753 L-Serine + 0.00793966 TPP + 0.00793966 Cu2+ + 0.113498 L-Methionine + 0.0282247 UTP + 0.00793966 Ca2+ + 0.0544956 L-Tryptophan + 0.176189 L-Phenylalanine + 41.257 H+ + 0.11104 L-Tyrosine + 0.056954 L-Cysteine + 0.00793966 Tetrahydrofolate + 0.00793966 Cl- + 0.34746 L-Leucine + 0.0161257 dATP + 0.00793966 Putrescine + 0.0819482 L-Histidine + 0.161028 L-Proline + 0.148326 L-Asparagine + 0.00793966 Co2+ + 0.307716 L-Valine + 0.186842 L-Threonine + 0.00793966 Calomide + 0.00793966 10-Formyltetrahydrofolate + 0.00793966 K+ + 0.00793966 Riboflavin + 0.0107505 dGTP + 0.00793966 Mg + 0.00793966 Spermidine + 0.270429 L-Isoleucine + 0.00793966 5-Methyltetrahydrofolate + 0.0107505 dCTP + 0.0161257 TTP + 0.00793966 Siroheme + 0.00180606 Bactoprenyl diphosphate + 0.00793966 Fe2+ + 0.00793966 fe3 + 0.00180606 tcam + 0.00793966 ACP + 0.00793966 2-Demethylmenaquinone 8 + 0.00793966 Menaquinone 8 + 0.00858713 phosphatidylethanolamine dioctadecanoyl + 0.00858713 Phosphatidylglycerol dioctadecanoyl + 0.00793966 Ubiquinone-8 + 0.00180606 Peptidoglycan polymer (n subunits) + 0.00180606 glycerol teichoic acid (n=45), linked, unsubstituted + 0.00180606 glycerol teichoic acid (n=45), linked, D-ala substituted + 0.00180606 glycerol teichoic acid (n=45), linked, glucose substituted + 0.00858713 Diisoheptadecanoylphosphatidylethanolamine + 0.00858713 Dianteisoheptadecanoylphosphatidylethanolamine + 0.00858713 Diisoheptadecanoylphosphatidylglycerol + 0.00858713 Dianteisoheptadecanoylphosphatidylglycerol + 0.00180606 Stearoyllipoteichoic acid (n=24), linked, unsubstituted + 0.00180606 Isoheptadecanoyllipoteichoic acid (n=24), linked, unsubstituted + 0.00180606 Anteisoheptadecanoyllipoteichoic acid (n=24), linked, unsubstituted + 0.00180606 Stearoyllipoteichoic acid (n=24), linked, glucose substituted + 0.00180606 Isoheptadecanoyllipoteichoic acid (n=24), linked, glucose substituted + 0.00180606 Anteisoheptadecanoyllipoteichoic acid (n=24), linked, glucose substituted + 0.00180606 Stearoyllipoteichoic acid (n=24), linked, N-acetyl-D-glucosamine + 0.00180606 Isoheptadecanoyllipoteichoic acid (n=24), linked, N-acetyl-D-glucosamine + 0.00180606 Anteisoheptadecanoyllipoteichoic acid (n=24), linked, N-acetyl-D-glucosamine + 0.00180606 Stearoyllipoteichoic acid (n=24), linked, D-alanine substituted + 0.00180606 Isoheptadecanoyllipoteichoic acid (n=24), linked, D-alanine substituted + 0.00180606 Anteisoheptadecanoyllipoteichoic acid (n=24), linked, D-alanine substituted + 0.00858713 Stearoylcardiolipin (B. subtilis) + 0.00858713 Isoheptadecanoylcardiolipin (B. subtilis) + 0.00858713 Anteisoheptadecanoylcardiolipin (B. subtilis) + Protein biosynthesis + DNA replication + RNA transcription => 45.354 H2O + 41.257 ADP + 41.2491 Phosphate + 0.184899 PPi + 0.00793966 Dimethylbenzimidazole + 0.00793966 Cobinamide + Biomass + 0.00793966 apo-ACP + 0.00722423 Peptidoglycan polymer (n-1 subunits)